One subsystem of EMBL GEMs Rudanella lutea DSM 19387, a genome-scale metabolic model of Rudanella lutea DSM 19387: 3 reactions and 1 gene.
The model file names no subsystems; reactions are grouped by the subsystem or pathway that their identifiers have in BiGG, VMH, KEGG or MetaCyc, so a group may be only a fragment of its pathway.

- H2O + Mannotetraose => D-Mannose + Mannotriose (beta-1,4) in the cytosol. Mannase, encoded by WP_019988450.1.
- H2O + Mannotriose (beta-1,4) => D-Mannose + Mannobiose (beta-1,4) in the cytosol. Mannase, encoded by WP_019988450.1.
- H2O + Mannobiose (beta-1,4) => 2 D-Mannose in the cytosol. Mannase, encoded by WP_019988450.1.

Subsystem: Mannan Metabolism